KBase model GCF_000270245.1: Pantothenate and CoA biosynthesis
Organism: Microlunatus phosphovorus NM-1
11 reactions and 12 genes.
The model file names no subsystems; reactions are grouped by the subsystem or pathway that their identifiers have in BiGG, VMH, KEGG or MetaCyc, so a group may be only a fragment of its pathway.

reaction | equation | compartment | EC | gene rule | PMID
rxn06023_c0: CoA:apo-[acyl-carrier-protein] pantetheinephosphotransferase | CoA + apo-ACP <-> Adenosine 3-5-bisphosphate + ACP | cytosol | 2.7.8.-, 2.7.8.7 | MLP_RS05860 and MLP_RS23540 | -
rxn12510_c0: ATP:pantothenate 4'-phosphotransferase | ATP + PAN <-> ADP + H+ + 4-phosphopantothenate | cytosol | 2.7.1.33 | MLP_RS05850 and MLP_RS02275 | -
rxn09177_c0: (R)-4'-Phosphopantothenate:L-cysteine ligase | CTP + L-Cysteine + 4-phosphopantothenate -> PPi + CMP + 2 H+ + (R)-4'-Phosphopantothenoyl-L-cysteine | cytosol | 6.3.2.5 | MLP_RS12765 | -
rxn02341_c0: N-[(R)-4'-Phosphopantothenoyl]-L-cysteine carboxy-lyase | H+ + (R)-4'-Phosphopantothenoyl-L-cysteine -> CO2 + Phosphopantetheine | cytosol | 4.1.1.36 | MLP_RS12765 | -
rxn02175_c0: ATP:pantetheine-4'-phosphate adenylyltransferase | ATP + Phosphopantetheine <-> PPi + Dephospho-CoA | cytosol | 2.7.7.3 | MLP_RS07805 | -
rxn00100_c0: ATP:dephospho-CoA 3'-phosphotransferase | ATP + Dephospho-CoA -> ADP + CoA + H+ | cytosol | 2.7.1.24 | MLP_RS19770 | -
rxn12512_c0: (R)-4'-Phosphopantothenate:L-cysteine ligase | ATP + L-Cysteine + 4-phosphopantothenate -> PPi + AMP + 2 H+ + (R)-4'-Phosphopantothenoyl-L-cysteine | cytosol | 6.3.2.5, 6.3.2.51 | MLP_RS12765 | -
rxn01790_c0: (R)-Pantoate:NADP+ 2-oxidoreductase | NADP + Pantoate <-> NADPH + H+ + 2-Dehydropantoate | cytosol | 1.1.1.169 | MLP_RS08765 or MLP_RS06225 | -
rxn00912_c0: 5,10-Methylenetetrahydrofolate:3-methyl-2-oxobutanoate hydroxymethyltransferase | H2O + 3-Methyl-2-oxobutanoate + 5-10-Methylenetetrahydrofolate <-> Tetrahydrofolate + 2-Dehydropantoate | cytosol | 2.1.2.11 | MLP_RS02325 | -
rxn02186_c0: 2,3-Dihydroxy-3-methylbutanoate:NADP+ oxidoreductase (isomerizing) | NADPH + H+ + ALCTT <-> NADP + 2,3-Dihydroxy-isovalerate | cytosol | 1.1.1.86 | MLP_RS08765 | -
rxn00898_c0: 2,3-Dihydroxy-3-methylbutanoate hydro-lyase | 2,3-Dihydroxy-isovalerate -> H2O + 3-Methyl-2-oxobutanoate | cytosol | 4.2.1.9 | MLP_RS08710 and MLP_RS05995 | -